lane122s000536_megahit (franciscozorrilla/soil_auxo): Murein Biosynthesis
Organism: an organism or community that the file does not name
12 reactions and 8 genes.
The model file names no subsystems; reactions are grouped by the subsystem or pathway that their identifiers have in BiGG, VMH, KEGG or MetaCyc, so a group may be only a fragment of its pathway.

reaction | equation | compartment | EC | gene rule | PMID
MDDCP5pp: Murein D,D-carboxypeptidase (murein5p3p) (periplasm) | H2O + Two linked disacharide pentapeptide and tripeptide murein units (uncrosslinked, middle of chain) => D-Alanine + Two linked disacharide tetrapeptide and tripeptide murein units (uncrosslinked, middle of chain) | periplasm | 3.4.16.4 | k141_170_flag_0_multi_189_9909_len_497546_340 or k141_170_flag_0_multi_189_9909_len_497546_51 | -
MLDCP2Bpp: Murein L,D-carboxypeptidase (murein4p3p) (periplasm) | H2O + Two linked disacharide tetrapeptide and tripeptide murein units (uncrosslinked, middle of chain) => D-Alanine + Two linked disacharide tripeptide murein units (uncrosslinked, middle of chain) | periplasm | 3.4.17.13 | - | -
MPTG: Murein polymerizing transglycosylase | 2 Undecaprenyl-diphospho-N-acetylmuramoyl-(N-acetylglucosamine)-L-ala-D-glu-meso-2,6-diaminopimeloyl-D-ala-D-ala [cytosol] => 2 H+ [cytosol] + Two linked disacharide pentapeptide murein units (uncrosslinked, middle of chain) [periplasm] + 2 Undecaprenyl diphosphate [cytosol] | several | - | k141_105_flag_0_multi_188_9776_len_100828_95 or k141_174_flag_0_multi_188_9932_len_331694_65 or k141_26_flag_0_multi_194_9884_len_200744_72 or (k141_105_flag_0_multi_188_9776_len_100828_95 and k141_174_flag_0_multi_188_9932_len_331694_65) or (k141_174_flag_0_multi_188_9932_len_331694_65 and k141_26_flag_0_multi_194_9884_len_200744_72) | -
MCTP1App: Murein crosslinking transpeptidase 1A:(A2pm->D-ala) (periplasm) | Two linked disacharide pentapeptide murein units (uncrosslinked, middle of chain) => D-Alanine + Two disacharide linked murein units, pentapeptide crosslinked tetrapeptide (A2pm->D-ala) (middle of chain) | periplasm | - | k141_105_flag_0_multi_188_9776_len_100828_95 or k141_75_flag_0_multi_208_9745_len_98145_64 or k141_76_flag_0_multi_188_9702_len_75898_8 | -
MDDCP1pp: Murein D,D-carboxypeptidase (murein5px4p) (periplasm) | H2O + Two disacharide linked murein units, pentapeptide crosslinked tetrapeptide (A2pm->D-ala) (middle of chain) => D-Alanine + Two disacharide linked murein units, tetrapeptide corsslinked tetrapeptide (A2pm->D-ala) (middle of chain) | periplasm | 3.4.16.4 | k141_170_flag_0_multi_189_9909_len_497546_340 or k141_170_flag_0_multi_189_9909_len_497546_51 | -
MLDCP1App: Murein L,D-carboxypeptidase (murein5px4p) (periplasm) | H2O + Two disacharide linked murein units, pentapeptide crosslinked tetrapeptide (A2pm->D-ala) (middle of chain) => D-Alanyl-D-alanine + Two disacharide linked murein units, tripeptide crosslinked tetrapeptide (A2pm->D-ala) (middle of chain) | periplasm | 3.4.17.13 | - | -
MCTP1Bpp: Murein crosslinking transpeptidase 1B:(A2pm->A2pm) (periplasm) | Two linked disacharide pentapeptide murein units (uncrosslinked, middle of chain) => D-Alanyl-D-alanine + Two disacharide linked murein units, pentapeptide corsslinked tripeptide (A2pm->A2pm) (middle of chain) | periplasm | - | k141_105_flag_0_multi_188_9776_len_100828_95 | -
MDDCP3pp: Murein D,D-carboxypeptidase (murein5p5p) (periplasm) | H2O + Two linked disacharide pentapeptide murein units (uncrosslinked, middle of chain) => D-Alanine + Two linked disacharide pentapeptide and tetrapeptide murein units (uncrosslinked, middle of chain) | periplasm | 3.4.16.4 | k141_170_flag_0_multi_189_9909_len_497546_340 or k141_170_flag_0_multi_189_9909_len_497546_51 | -
MDDCP4pp: Murein D,D-carboxypeptidase (murein5p4p) (periplasm) | H2O + Two linked disacharide pentapeptide and tetrapeptide murein units (uncrosslinked, middle of chain) => D-Alanine + Two linked disacharide tetrapeptide murein units (uncrosslinked, middle of chain) | periplasm | 3.4.16.4 | k141_170_flag_0_multi_189_9909_len_497546_340 or k141_170_flag_0_multi_189_9909_len_497546_51 | -
MPTG2: Murein polymerizing transglycosylase 2 (three linked units) | Two linked disacharide pentapeptide murein units (uncrosslinked, middle of chain) [periplasm] + Undecaprenyl-diphospho-N-acetylmuramoyl-(N-acetylglucosamine)-L-ala-D-glu-meso-2,6-diaminopimeloyl-D-ala-D-ala [cytosol] => H+ [cytosol] + Three linked disacharide pentapeptide murein units (uncrosslinked, middle of chain) [periplasm] + Undecaprenyl diphosphate [cytosol] | several | - | k141_105_flag_0_multi_188_9776_len_100828_95 or k141_174_flag_0_multi_188_9932_len_331694_65 or k141_26_flag_0_multi_194_9884_len_200744_72 or k141_30_flag_0_multi_185_9334_len_66854_36 or (k141_105_flag_0_multi_188_9776_len_100828_95 and k141_174_flag_0_multi_188_9932_len_331694_65) or (k141_174_flag_0_multi_188_9932_len_331694_65 and k141_26_flag_0_multi_194_9884_len_200744_72) | -
MCTP2App: Murein crosslinking transpeptidase 1A:(A2pm->D-ala) (periplasm) | Three linked disacharide pentapeptide murein units (uncrosslinked, middle of chain) => 2 D-Alanine + Three disacharide linked murein units (pentapeptide crosslinked tetrapeptide (A2pm->D-ala) tetrapeptide corsslinked tetrapeptide (A2pm->D-ala)) (middle of chain) | periplasm | - | k141_105_flag_0_multi_188_9776_len_100828_95 or k141_75_flag_0_multi_208_9745_len_98145_64 or k141_76_flag_0_multi_188_9702_len_75898_8 | -
MDDCP2pp: Murein D,D-carboxypeptidase (murein5px4px4p) (periplasm) | H2O + Three disacharide linked murein units (pentapeptide crosslinked tetrapeptide (A2pm->D-ala) tetrapeptide corsslinked tetrapeptide (A2pm->D-ala)) (middle of chain) => D-Alanine + Three disacharide linked murein units (tetrapeptide crosslinked tetrapeptide (A2pm->D-ala) & tetrapeptide corsslinked tetrapeptide (A2pm->D-ala)) (middle of chain) | periplasm | 3.4.16.4 | k141_170_flag_0_multi_189_9909_len_497546_340 or k141_170_flag_0_multi_189_9909_len_497546_51 | -